modelKMX_Inulinase (edkerk/pcSecYeastSpecies): Transport (part 58 of 111)
Organism: an organism or community that the file does not name
21474 reactions and 269 genes.
The model file names no subsystems; reactions are grouped by the subsystem or pathway that their identifiers have in BiGG, VMH, KEGG or MetaCyc, so a group may be only a fragment of its pathway.

9407. r_1620_complex_formation
   KLMA_30208_folding [cell envelope] -> r 1620 complex [cytoplasm]

9408. r_1629_complex_formation
   KLMA_30208_folding [cell envelope] -> r 1629 complex [cytoplasm]

9409. r_1641_complex_formation
   KLMA_30208_folding [cell envelope] -> r 1641 complex [cytoplasm]

9410. r_1648_complex_formation
   KLMA_30208_folding [cell envelope] -> r 1648 complex [cytoplasm]

9411. r_1650_complex_formation
   KLMA_30208_folding [cell envelope] -> r 1650 complex [cytoplasm]

9412. r_1655_complex_formation
   KLMA_30208_folding [cell envelope] -> r 1655 complex [cytoplasm]

9413. r_1670_complex_formation
   KLMA_30208_folding [cell envelope] -> r 1670 complex [cytoplasm]

9414. r_1679_complex_formation
   KLMA_30208_folding [cell envelope] -> r 1679 complex [cytoplasm]

9415. r_1704_complex_formation
   KLMA_30208_folding [cell envelope] -> r 1704 complex [cytoplasm]

9416. r_1711_complex_formation
   KLMA_30208_folding [cell envelope] -> r 1711 complex [cytoplasm]

9417. KLMA_30221 Signal peptidase (KLMA_30221_co_translation_TC_sec_SPC_complex)
   H2O [cytoplasm] + KLMA 30221 translocate 3 [cytoplasm] -> KLMA_30221 [endoplasmic reticulum] + KLMA_30221_sp [endoplasmic reticulum]

9418. KLMA_30221_export sp to cytosol (KLMA_30221_export_sp_to_c)
   KLMA_30221_sp [endoplasmic reticulum] -> KLMA 30221 sp [cytoplasm]

9419. KLMA_30221_ERADM_sec_Sbh1p_Sss1p_Ssh1p_Cdc48p_Ubx2p_Ufd1p_Npl4p_complex
   8 Ubiquitin for Transfer [cytoplasm] + KLMA_30221_misf_G5 [endoplasmic reticulum] -> 8 Ubiquitin [cytoplasm] + KLMA 30221 misf G6 [cytoplasm]

9420. KLMA 30221 mature GLER COPI formation Arf1p Gea1p Gea2p Rer1p Erd2p Cop1p Sec26p Sec27p Sec21p Ret2p Sec28p Ret3p (KLMA_30221_GLER_COPI_formation_sec_Arf1p_Gea1p_Gea2p_Rer1p_Erd2p_Cop1p_Sec26p_Sec27p_Sec21p_Ret2p_Sec28p_Ret3p_complex)
   2 H2O [cytoplasm] + 2 GTP [cytoplasm] + KLMA 30221 mature[Golgi] [Golgi] -> 2 H+ [cytoplasm] + 2 phosphate [cytoplasm] + 2 GDP [cytoplasm] + KLMA 30221 mature COPI G1 [cytoplasm]

9421. KLMA 30221 mature GLER COPI uncoating and fission Rer1p Ret2p Cop1p Sec27p Sec21p Bet1p (KLMA_30221_GLER_COPI_uncoating_and_fission_sec_Rer1p_Ret2p_Cop1p_Sec27p_Sec21p_Bet1p_complex)
   KLMA 30221 mature COPI G1 [cytoplasm] -> KLMA_30221_mature [endoplasmic reticulum]

9422. Importing KLMA_30224 into n (KLMA_30224_importing_n)
   KLMA 30224 peptide [cytoplasm] -> KLMA 30224 peptide [nucleus]

9423. export KLMA_30224 subunit from n (KLMA_30224_subunit_export_n)
   KLMA 30224 subunit [nucleus] -> KLMA 30224 subunit [cytoplasm]

9424. KLMA_30233 Signal peptidase (KLMA_30233_co_translation_TC_sec_SPC_complex)
   H2O [cytoplasm] + KLMA 30233 translocate 3 [cytoplasm] -> KLMA_30233 [endoplasmic reticulum] + KLMA_30233_sp [endoplasmic reticulum]

9425. KLMA_30233_ERNG_NG_OSTC_complex ER N-glycosylation (KLMA_30233_ERNG_NG_sec_OSTC_complex)
   3 Glucose(3)Mannose(9)GlucoseNAc(2)-PP-dolichol [endoplasmic reticulum] + KLMA_30233 [endoplasmic reticulum] -> 3 dolichyl phosphate[endoplasmic reticulum] + KLMA_30233_G3M9 [endoplasmic reticulum]

9426. KLMA_30233_export sp to cytosol (KLMA_30233_export_sp_to_c)
   KLMA_30233_sp [endoplasmic reticulum] -> KLMA 30233 sp [cytoplasm]

9427. KLMA 30233 M9 ERADM sec Sbh1p Sss1p Ssh1p Cdc48p Ubx2p Ufd1p Npl4p complex (KLMA_30233_ERADM_sec_Sbh1p_Sss1p_Ssh1p_Cdc48p_Ubx2p_Ufd1p_Npl4p_complex)
   8 Ubiquitin for Transfer [cytoplasm] + KLMA_30233_M9_misf_G5 [endoplasmic reticulum] -> 8 Ubiquitin [cytoplasm] + KLMA 30233 M9 misf G6 [cytoplasm]

9428. KLMA 30233 M9 ERAD sec Dsk2p Rad23p Png1p Uba1p complex (KLMA_30233_ERAD7A_sec_Dsk2p_Rad23p_Png1p_Uba1p_complex)
   KLMA 30233 M9 misf G6 [cytoplasm] -> 6 N-acetyl-alpha-D-glucosamine 1-phosphate [cytoplasm] + 21 D-mannose [endoplasmic reticulum] + KLMA 30233 misfolding [cytoplasm]

9429. KLMA 30233 M8 GNG G4 mature GLER COPI formation Arf1p Gea1p Gea2p Rer1p Erd2p Cop1p Sec26p Sec27p Sec21p Ret2p Sec28p Ret3p (KLMA_30233_GLER_COPI_formation_sec_Arf1p_Gea1p_Gea2p_Rer1p_Erd2p_Cop1p_Sec26p_Sec27p_Sec21p_Ret2p_Sec28p_Ret3p_complex)
   2 H2O [cytoplasm] + 2 GTP [cytoplasm] + KLMA 30233 M8 GNG G4 mature[Golgi] [Golgi] -> 2 H+ [cytoplasm] + 2 phosphate [cytoplasm] + 2 GDP [cytoplasm] + KLMA 30233 M8 GNG G4 mature COPI G1 [cytoplasm]

9430. KLMA 30233 M8 GNG G4 mature GLER COPI uncoating and fission Rer1p Ret2p Cop1p Sec27p Sec21p Bet1p (KLMA_30233_GLER_COPI_uncoating_and_fission_sec_Rer1p_Ret2p_Cop1p_Sec27p_Sec21p_Bet1p_complex)
   KLMA 30233 M8 GNG G4 mature COPI G1 [cytoplasm] -> KLMA_30233_mature [endoplasmic reticulum]

9431. KLMA_30233_M8_GNG_G4_mature_GLER3_final demand (KLMA_30233_GLER3_Final_demand)
   KLMA_30233_mature [endoplasmic reticulum] -> KLMA_30233_folding [endoplasmic reticulum membrane]

9432. r_0908_2_fwd_complex_formation
   KLMA_30233_folding [endoplasmic reticulum membrane] -> r 0908 2 fwd complex [cytoplasm]

9433. r_0908_2_rvs_complex_formation
   KLMA_30233_folding [endoplasmic reticulum membrane] -> r 0908 2 rvs complex [cytoplasm]

9434. KLMA_30234 Signal peptidase (KLMA_30234_co_translation_TC_sec_SPC_complex)
   H2O [cytoplasm] + KLMA 30234 translocate 3 [cytoplasm] -> KLMA_30234 [endoplasmic reticulum] + KLMA_30234_sp [endoplasmic reticulum]

9435. KLMA_30234_export sp to cytosol (KLMA_30234_export_sp_to_c)
   KLMA_30234_sp [endoplasmic reticulum] -> KLMA 30234 sp [cytoplasm]

9436. KLMA_30234_GPI_G6_M9_Survaliancecplx formation of misfoled protein_Yos9p_Hrd1p_Hrd3p (KLMA_30234_ERADL_sec_Sbh1p_Sss1p_Ssh1p_Cdc48p_Ubx2p_Ufd1p_Npl4p_complex)
   8 Ubiquitin for Transfer [cytoplasm] + KLMA_30234_GPI_G6_M9_misf_G5 [endoplasmic reticulum] -> 8 Ubiquitin [cytoplasm] + KLMA 30234 GPI G6 M9 misf G6 [cytoplasm]

9437. KLMA 30234 GPI G6 M9 ERAD sec Dsk2p Rad23p Png1p Uba1p complex (KLMA_30234_ERAD7A_sec_Dsk2p_Rad23p_Png1p_Uba1p_complex)
   KLMA 30234 GPI G6 M9 misf G6 [cytoplasm] -> 2 N-acetyl-alpha-D-glucosamine 1-phosphate [cytoplasm] + 7 D-mannose [endoplasmic reticulum] + KLMA 30234 misfolding [cytoplasm]

9438. KLMA 30234 GPI G6 M8 GNG G4 mature LDSV Arf1p Sec3p Sec5p Sec6p Sec8p Sec10p Sec15p Exo70p Exo84p Sec4p Chc1p Clc1p (KLMA_30234_LDSV_sec_Arf1p_Sec3p_Sec5p_Sec6p_Sec8p_Sec10p_Sec15p_Exo70p_Exo84p_Sec4p_Chc1p_Clc1p_complex)
   H2O [cytoplasm] + GTP [cytoplasm] + KLMA 30234 GPI G6 M8 GNG G4 mature[Golgi] [Golgi] -> H+ [cytoplasm] + phosphate [cytoplasm] + GDP [cytoplasm] + KLMA_30234_folding [cell envelope]

9439. r_1531_fwd_complex_formation
   KLMA_30234_folding [cell envelope] -> r 1531 fwd complex [cytoplasm]

9440. r_1531_rvs_complex_formation
   KLMA_30234_folding [cell envelope] -> r 1531 rvs complex [cytoplasm]

9441. r_1532_fwd_complex_formation
   KLMA_30234_folding [cell envelope] -> r 1532 fwd complex [cytoplasm]

9442. r_1532_rvs_complex_formation
   KLMA_30234_folding [cell envelope] -> r 1532 rvs complex [cytoplasm]

9443. r_1533_fwd_complex_formation
   KLMA_30234_folding [cell envelope] -> r 1533 fwd complex [cytoplasm]

9444. r_1533_rvs_complex_formation
   KLMA_30234_folding [cell envelope] -> r 1533 rvs complex [cytoplasm]

9445. r_1534_fwd_complex_formation
   KLMA_30234_folding [cell envelope] -> r 1534 fwd complex [cytoplasm]

9446. r_1534_rvs_complex_formation
   KLMA_30234_folding [cell envelope] -> r 1534 rvs complex [cytoplasm]

9447. r_1556_fwd_complex_formation
   KLMA_30234_folding [cell envelope] -> r 1556 fwd complex [cytoplasm]

9448. r_1556_rvs_complex_formation
   KLMA_30234_folding [cell envelope] -> r 1556 rvs complex [cytoplasm]

9449. r_1557_fwd_complex_formation
   KLMA_30234_folding [cell envelope] -> r 1557 fwd complex [cytoplasm]

9450. r_1557_rvs_complex_formation
   KLMA_30234_folding [cell envelope] -> r 1557 rvs complex [cytoplasm]

9451. r_1558_fwd_complex_formation
   KLMA_30234_folding [cell envelope] -> r 1558 fwd complex [cytoplasm]

9452. r_1558_rvs_complex_formation
   KLMA_30234_folding [cell envelope] -> r 1558 rvs complex [cytoplasm]

9453. r_1566_1_fwd_complex_formation
   KLMA_30234_folding [cell envelope] -> r 1566 1 fwd complex [cytoplasm]

9454. r_1566_1_rvs_complex_formation
   KLMA_30234_folding [cell envelope] -> r 1566 1 rvs complex [cytoplasm]

9455. r_1581_fwd_complex_formation
   KLMA_30234_folding [cell envelope] -> r 1581 fwd complex [cytoplasm]

9456. r_1581_rvs_complex_formation
   KLMA_30234_folding [cell envelope] -> r 1581 rvs complex [cytoplasm]

9457. r_1596_fwd_complex_formation
   KLMA_30234_folding [cell envelope] -> r 1596 fwd complex [cytoplasm]

9458. r_1596_rvs_complex_formation
   KLMA_30234_folding [cell envelope] -> r 1596 rvs complex [cytoplasm]

9459. r_1621_fwd_complex_formation
   KLMA_30234_folding [cell envelope] -> r 1621 fwd complex [cytoplasm]

9460. r_1621_rvs_complex_formation
   KLMA_30234_folding [cell envelope] -> r 1621 rvs complex [cytoplasm]

9461. r_1630_fwd_complex_formation
   KLMA_30234_folding [cell envelope] -> r 1630 fwd complex [cytoplasm]

9462. r_1630_rvs_complex_formation
   KLMA_30234_folding [cell envelope] -> r 1630 rvs complex [cytoplasm]

9463. r_1720_fwd_complex_formation
   KLMA_30234_folding [cell envelope] -> r 1720 fwd complex [cytoplasm]

9464. r_1720_rvs_complex_formation
   KLMA_30234_folding [cell envelope] -> r 1720 rvs complex [cytoplasm]

9465. Importing KLMA_30243 into m (KLMA_30243_importing_m)
   KLMA 30243 peptide [cytoplasm] -> KLMA 30243 peptide [mitochondrion]

9466. export KLMA_30243 subunit from m (KLMA_30243_subunit_export_m)
   KLMA 30243 subunit [mitochondrion] -> KLMA 30243 subunit [cytoplasm]

9467. KLMA_30247 Signal peptidase (KLMA_30247_co_translation_TC_sec_SPC_complex)
   H2O [cytoplasm] + KLMA 30247 translocate 3 [cytoplasm] -> KLMA_30247 [endoplasmic reticulum] + KLMA_30247_sp [endoplasmic reticulum]

9468. KLMA_30247_OG_EROG_Pmt2p_Pmt5p_Pmt1p_Pmt6p_Pmt4p_Pmt3p_complex ER O-glycosylation (KLMA_30247_OG_EROG_sec_Pmt2p_Pmt5p_Pmt1p_Pmt6p_Pmt4p_Pmt3p_complex)
   dolichyl D-mannosyl phosphate [endoplasmic reticulum] + KLMA_30247 [endoplasmic reticulum] -> dolichyl phosphate[endoplasmic reticulum] + KLMA_30247_OG_M1 [endoplasmic reticulum]

9469. KLMA_30247_OG_M1_ERNG_NG_OSTC_complex ER N-glycosylation (KLMA_30247_ERNG_NG_sec_OSTC_complex)
   3 Glucose(3)Mannose(9)GlucoseNAc(2)-PP-dolichol [endoplasmic reticulum] + KLMA_30247_OG_M1 [endoplasmic reticulum] -> 3 dolichyl phosphate[endoplasmic reticulum] + KLMA_30247_OG_M1_G3M9 [endoplasmic reticulum]

9470. KLMA_30247_export sp to cytosol (KLMA_30247_export_sp_to_c)
   KLMA_30247_sp [endoplasmic reticulum] -> KLMA 30247 sp [cytoplasm]

9471. KLMA 30247 OG M1 M9 ERADM sec Sbh1p Sss1p Ssh1p Cdc48p Ubx2p Ufd1p Npl4p complex (KLMA_30247_ERADM_sec_Sbh1p_Sss1p_Ssh1p_Cdc48p_Ubx2p_Ufd1p_Npl4p_complex)
   8 Ubiquitin for Transfer [cytoplasm] + KLMA_30247_OG_M1_M9_misf_G5 [endoplasmic reticulum] -> 8 Ubiquitin [cytoplasm] + KLMA 30247 OG M1 M9 misf G6 [cytoplasm]

9472. KLMA 30247 OG M1 M9 ERAD sec Dsk2p Rad23p Png1p Uba1p complex (KLMA_30247_ERAD7A_sec_Dsk2p_Rad23p_Png1p_Uba1p_complex)
   KLMA 30247 OG M1 M9 misf G6 [cytoplasm] -> 6 N-acetyl-alpha-D-glucosamine 1-phosphate [cytoplasm] + 22 D-mannose [endoplasmic reticulum] + KLMA 30247 misfolding [cytoplasm]

9473. KLMA 30247 OG M1 M8 GNG G4 GOG G2 mature GLER COPI formation Arf1p Gea1p Gea2p Rer1p Erd2p Cop1p Sec26p Sec27p Sec21p Ret2p Sec28p Ret3p (KLMA_30247_GLER_COPI_formation_sec_Arf1p_Gea1p_Gea2p_Rer1p_Erd2p_Cop1p_Sec26p_Sec27p_Sec21p_Ret2p_Sec28p_Ret3p_complex)
   2 H2O [cytoplasm] + 2 GTP [cytoplasm] + KLMA 30247 OG M1 M8 GNG G4 GOG G2 mature[Golgi] [Golgi] -> 2 H+ [cytoplasm] + 2 phosphate [cytoplasm] + 2 GDP [cytoplasm] + KLMA 30247 OG M1 M8 GNG G4 GOG G2 mature COPI G1 [cytoplasm]

9474. KLMA 30247 OG M1 M8 GNG G4 GOG G2 mature GLER COPI uncoating and fission Rer1p Ret2p Cop1p Sec27p Sec21p Bet1p (KLMA_30247_GLER_COPI_uncoating_and_fission_sec_Rer1p_Ret2p_Cop1p_Sec27p_Sec21p_Bet1p_complex)
   KLMA 30247 OG M1 M8 GNG G4 GOG G2 mature COPI G1 [cytoplasm] -> KLMA_30247_mature [endoplasmic reticulum]

9475. KLMA_30267 Signal peptidase (KLMA_30267_co_translation_TC_sec_SPC_complex)
   H2O [cytoplasm] + KLMA 30267 translocate 3 [cytoplasm] -> KLMA_30267 [endoplasmic reticulum] + KLMA_30267_sp [endoplasmic reticulum]

9476. KLMA_30267_export sp to cytosol (KLMA_30267_export_sp_to_c)
   KLMA_30267_sp [endoplasmic reticulum] -> KLMA 30267 sp [cytoplasm]

9477. KLMA_30267_Survaliancecplx formation of misfoled protein_Yos9p_Hrd1p_Hrd3p (KLMA_30267_ERADL_sec_Sbh1p_Sss1p_Ssh1p_Cdc48p_Ubx2p_Ufd1p_Npl4p_complex)
   8 Ubiquitin for Transfer [cytoplasm] + KLMA_30267_misf_G5 [endoplasmic reticulum] -> 8 Ubiquitin [cytoplasm] + KLMA 30267 misf G6 [cytoplasm]

9478. KLMA 30267 mature LDSV Arf1p Sec3p Sec5p Sec6p Sec8p Sec10p Sec15p Exo70p Exo84p Sec4p Chc1p Clc1p (KLMA_30267_LDSV_sec_Arf1p_Sec3p_Sec5p_Sec6p_Sec8p_Sec10p_Sec15p_Exo70p_Exo84p_Sec4p_Chc1p_Clc1p_complex)
   H2O [cytoplasm] + GTP [cytoplasm] + KLMA 30267 mature[Golgi] [Golgi] -> H+ [cytoplasm] + phosphate [cytoplasm] + GDP [cytoplasm] + KLMA_30267_folding [cell envelope]

9479. r_0176_2_complex_formation
   KLMA_30267_folding [cell envelope] -> r 0176 2 complex [cytoplasm]

9480. KLMA_30269 Signal peptidase (KLMA_30269_co_translation_TC_sec_SPC_complex)
   H2O [cytoplasm] + KLMA 30269 translocate 3 [cytoplasm] -> KLMA_30269 [endoplasmic reticulum] + KLMA_30269_sp [endoplasmic reticulum]

9481. KLMA_30269_ERNG_NG_OSTC_complex ER N-glycosylation (KLMA_30269_ERNG_NG_sec_OSTC_complex)
   2 Glucose(3)Mannose(9)GlucoseNAc(2)-PP-dolichol [endoplasmic reticulum] + KLMA_30269 [endoplasmic reticulum] -> 2 dolichyl phosphate[endoplasmic reticulum] + KLMA_30269_G3M9 [endoplasmic reticulum]

9482. KLMA_30269_export sp to cytosol (KLMA_30269_export_sp_to_c)
   KLMA_30269_sp [endoplasmic reticulum] -> KLMA 30269 sp [cytoplasm]

9483. KLMA 30269 M9 ERADM sec Sbh1p Sss1p Ssh1p Cdc48p Ubx2p Ufd1p Npl4p complex (KLMA_30269_ERADM_sec_Sbh1p_Sss1p_Ssh1p_Cdc48p_Ubx2p_Ufd1p_Npl4p_complex)
   8 Ubiquitin for Transfer [cytoplasm] + KLMA_30269_M9_misf_G5 [endoplasmic reticulum] -> 8 Ubiquitin [cytoplasm] + KLMA 30269 M9 misf G6 [cytoplasm]

9484. KLMA 30269 M9 ERAD sec Dsk2p Rad23p Png1p Uba1p complex (KLMA_30269_ERAD7A_sec_Dsk2p_Rad23p_Png1p_Uba1p_complex)
   KLMA 30269 M9 misf G6 [cytoplasm] -> 4 N-acetyl-alpha-D-glucosamine 1-phosphate [cytoplasm] + 14 D-mannose [endoplasmic reticulum] + KLMA 30269 misfolding [cytoplasm]

9485. KLMA 30269 M8 GNG G4 mature GLER COPI formation Arf1p Gea1p Gea2p Rer1p Erd2p Cop1p Sec26p Sec27p Sec21p Ret2p Sec28p Ret3p (KLMA_30269_GLER_COPI_formation_sec_Arf1p_Gea1p_Gea2p_Rer1p_Erd2p_Cop1p_Sec26p_Sec27p_Sec21p_Ret2p_Sec28p_Ret3p_complex)
   2 H2O [cytoplasm] + 2 GTP [cytoplasm] + KLMA 30269 M8 GNG G4 mature[Golgi] [Golgi] -> 2 H+ [cytoplasm] + 2 phosphate [cytoplasm] + 2 GDP [cytoplasm] + KLMA 30269 M8 GNG G4 mature COPI G1 [cytoplasm]

9486. KLMA 30269 M8 GNG G4 mature GLER COPI uncoating and fission Rer1p Ret2p Cop1p Sec27p Sec21p Bet1p (KLMA_30269_GLER_COPI_uncoating_and_fission_sec_Rer1p_Ret2p_Cop1p_Sec27p_Sec21p_Bet1p_complex)
   KLMA 30269 M8 GNG G4 mature COPI G1 [cytoplasm] -> KLMA_30269_mature [endoplasmic reticulum]

9487. KLMA_30269_M8_GNG_G4_mature_GLER3_final demand (KLMA_30269_GLER3_Final_demand)
   KLMA_30269_mature [endoplasmic reticulum] -> KLMA_30269_folding [endoplasmic reticulum membrane]

9488. r_0894_fwd_complex_formation
   KLMA_30269_folding [endoplasmic reticulum membrane] -> r 0894 fwd complex [cytoplasm]

9489. r_0894_rvs_complex_formation
   KLMA_30269_folding [endoplasmic reticulum membrane] -> r 0894 rvs complex [cytoplasm]

9490. r_0895_fwd_complex_formation
   KLMA_30269_folding [endoplasmic reticulum membrane] -> r 0895 fwd complex [cytoplasm]

9491. r_0895_rvs_complex_formation
   KLMA_30269_folding [endoplasmic reticulum membrane] -> r 0895 rvs complex [cytoplasm]

9492. KLMA_30274 Signal peptidase (KLMA_30274_co_translation_TC_sec_SPC_complex)
   H2O [cytoplasm] + KLMA 30274 translocate 3 [cytoplasm] -> KLMA_30274 [endoplasmic reticulum] + KLMA_30274_sp [endoplasmic reticulum]

9493. KLMA_30274_export sp to cytosol (KLMA_30274_export_sp_to_c)
   KLMA_30274_sp [endoplasmic reticulum] -> KLMA 30274 sp [cytoplasm]

9494. KLMA_30274_ERADM_sec_Sbh1p_Sss1p_Ssh1p_Cdc48p_Ubx2p_Ufd1p_Npl4p_complex
   8 Ubiquitin for Transfer [cytoplasm] + KLMA_30274_misf_G5 [endoplasmic reticulum] -> 8 Ubiquitin [cytoplasm] + KLMA 30274 misf G6 [cytoplasm]

9495. KLMA 30274 mature GLER COPI formation Arf1p Gea1p Gea2p Rer1p Erd2p Cop1p Sec26p Sec27p Sec21p Ret2p Sec28p Ret3p (KLMA_30274_GLER_COPI_formation_sec_Arf1p_Gea1p_Gea2p_Rer1p_Erd2p_Cop1p_Sec26p_Sec27p_Sec21p_Ret2p_Sec28p_Ret3p_complex)
   2 H2O [cytoplasm] + 2 GTP [cytoplasm] + KLMA 30274 mature[Golgi] [Golgi] -> 2 H+ [cytoplasm] + 2 phosphate [cytoplasm] + 2 GDP [cytoplasm] + KLMA 30274 mature COPI G1 [cytoplasm]

9496. KLMA 30274 mature GLER COPI uncoating and fission Rer1p Ret2p Cop1p Sec27p Sec21p Bet1p (KLMA_30274_GLER_COPI_uncoating_and_fission_sec_Rer1p_Ret2p_Cop1p_Sec27p_Sec21p_Bet1p_complex)
   KLMA 30274 mature COPI G1 [cytoplasm] -> KLMA_30274_mature [endoplasmic reticulum]

9497. KLMA_30276 Signal peptidase (KLMA_30276_co_translation_TC_sec_SPC_complex)
   H2O [cytoplasm] + KLMA 30276 translocate 3 [cytoplasm] -> KLMA_30276 [endoplasmic reticulum] + KLMA_30276_sp [endoplasmic reticulum]

9498. KLMA_30276_ERNG_NG_OSTC_complex ER N-glycosylation (KLMA_30276_ERNG_NG_sec_OSTC_complex)
   Glucose(3)Mannose(9)GlucoseNAc(2)-PP-dolichol [endoplasmic reticulum] + KLMA_30276 [endoplasmic reticulum] -> dolichyl phosphate[endoplasmic reticulum] + KLMA_30276_G3M9 [endoplasmic reticulum]

9499. KLMA_30276_export sp to cytosol (KLMA_30276_export_sp_to_c)
   KLMA_30276_sp [endoplasmic reticulum] -> KLMA 30276 sp [cytoplasm]

9500. KLMA_30276_M9_Survaliancecplx formation of misfoled protein_Yos9p_Hrd1p_Hrd3p (KLMA_30276_ERADL_sec_Sbh1p_Sss1p_Ssh1p_Cdc48p_Ubx2p_Ufd1p_Npl4p_complex)
   8 Ubiquitin for Transfer [cytoplasm] + KLMA_30276_M9_misf_G5 [endoplasmic reticulum] -> 8 Ubiquitin [cytoplasm] + KLMA 30276 M9 misf G6 [cytoplasm]

9501. KLMA 30276 M9 ERAD sec Dsk2p Rad23p Png1p Uba1p complex (KLMA_30276_ERAD7A_sec_Dsk2p_Rad23p_Png1p_Uba1p_complex)
   KLMA 30276 M9 misf G6 [cytoplasm] -> 2 N-acetyl-alpha-D-glucosamine 1-phosphate [cytoplasm] + 7 D-mannose [endoplasmic reticulum] + KLMA 30276 misfolding [cytoplasm]

9502. KLMA 30276 M8 GNG G4 mature LDSV Arf1p Sec3p Sec5p Sec6p Sec8p Sec10p Sec15p Exo70p Exo84p Sec4p Chc1p Clc1p (KLMA_30276_LDSV_sec_Arf1p_Sec3p_Sec5p_Sec6p_Sec8p_Sec10p_Sec15p_Exo70p_Exo84p_Sec4p_Chc1p_Clc1p_complex)
   H2O [cytoplasm] + GTP [cytoplasm] + KLMA 30276 M8 GNG G4 mature[Golgi] [Golgi] -> H+ [cytoplasm] + phosphate [cytoplasm] + GDP [cytoplasm] + KLMA_30276_folding [cell envelope]

9503. r_1414_6_fwd_complex_formation
   KLMA_30276_folding [cell envelope] -> r 1414 6 fwd complex [cytoplasm]

9504. r_1414_6_rvs_complex_formation
   KLMA_30276_folding [cell envelope] -> r 1414 6 rvs complex [cytoplasm]

9505. r_1415_16_fwd_complex_formation
   KLMA_30276_folding [cell envelope] -> r 1415 16 fwd complex [cytoplasm]

9506. r_1415_16_rvs_complex_formation
   KLMA_30276_folding [cell envelope] -> r 1415 16 rvs complex [cytoplasm]

9507. r_1435_16_fwd_complex_formation
   KLMA_30276_folding [cell envelope] -> r 1435 16 fwd complex [cytoplasm]

9508. r_1435_16_rvs_complex_formation
   KLMA_30276_folding [cell envelope] -> r 1435 16 rvs complex [cytoplasm]

9509. r_1436_16_fwd_complex_formation
   KLMA_30276_folding [cell envelope] -> r 1436 16 fwd complex [cytoplasm]

9510. r_1436_16_rvs_complex_formation
   KLMA_30276_folding [cell envelope] -> r 1436 16 rvs complex [cytoplasm]

9511. r_1441_16_fwd_complex_formation
   KLMA_30276_folding [cell envelope] -> r 1441 16 fwd complex [cytoplasm]

9512. r_1441_16_rvs_complex_formation
   KLMA_30276_folding [cell envelope] -> r 1441 16 rvs complex [cytoplasm]

9513. r_1447_7_fwd_complex_formation
   KLMA_30276_folding [cell envelope] -> r 1447 7 fwd complex [cytoplasm]

9514. r_1447_7_rvs_complex_formation
   KLMA_30276_folding [cell envelope] -> r 1447 7 rvs complex [cytoplasm]

9515. r_1459_19_fwd_complex_formation
   KLMA_30276_folding [cell envelope] -> r 1459 19 fwd complex [cytoplasm]

9516. r_1459_19_rvs_complex_formation
   KLMA_30276_folding [cell envelope] -> r 1459 19 rvs complex [cytoplasm]

9517. r_1460_23_fwd_complex_formation
   KLMA_30276_folding [cell envelope] -> r 1460 23 fwd complex [cytoplasm]

9518. r_1460_23_rvs_complex_formation
   KLMA_30276_folding [cell envelope] -> r 1460 23 rvs complex [cytoplasm]

9519. r_1471_19_fwd_complex_formation
   KLMA_30276_folding [cell envelope] -> r 1471 19 fwd complex [cytoplasm]

9520. r_1471_19_rvs_complex_formation
   KLMA_30276_folding [cell envelope] -> r 1471 19 rvs complex [cytoplasm]

9521. r_1472_19_fwd_complex_formation
   KLMA_30276_folding [cell envelope] -> r 1472 19 fwd complex [cytoplasm]

9522. r_1472_19_rvs_complex_formation
   KLMA_30276_folding [cell envelope] -> r 1472 19 rvs complex [cytoplasm]

9523. r_1479_16_fwd_complex_formation
   KLMA_30276_folding [cell envelope] -> r 1479 16 fwd complex [cytoplasm]

9524. r_1479_16_rvs_complex_formation
   KLMA_30276_folding [cell envelope] -> r 1479 16 rvs complex [cytoplasm]

9525. r_1489_16_complex_formation
   KLMA_30276_folding [cell envelope] -> r 1489 16 complex [cytoplasm]

9526. r_1490_20_fwd_complex_formation
   KLMA_30276_folding [cell envelope] -> r 1490 20 fwd complex [cytoplasm]

9527. r_1490_20_rvs_complex_formation
   KLMA_30276_folding [cell envelope] -> r 1490 20 rvs complex [cytoplasm]

9528. r_1492_9_fwd_complex_formation
   KLMA_30276_folding [cell envelope] -> r 1492 9 fwd complex [cytoplasm]

9529. r_1492_9_rvs_complex_formation
   KLMA_30276_folding [cell envelope] -> r 1492 9 rvs complex [cytoplasm]

9530. r_1493_16_fwd_complex_formation
   KLMA_30276_folding [cell envelope] -> r 1493 16 fwd complex [cytoplasm]

9531. r_1493_16_rvs_complex_formation
   KLMA_30276_folding [cell envelope] -> r 1493 16 rvs complex [cytoplasm]

9532. r_1494_16_fwd_complex_formation
   KLMA_30276_folding [cell envelope] -> r 1494 16 fwd complex [cytoplasm]

9533. r_1494_16_rvs_complex_formation
   KLMA_30276_folding [cell envelope] -> r 1494 16 rvs complex [cytoplasm]

9534. r_1584_11_fwd_complex_formation
   KLMA_30276_folding [cell envelope] -> r 1584 11 fwd complex [cytoplasm]

9535. r_1584_11_rvs_complex_formation
   KLMA_30276_folding [cell envelope] -> r 1584 11 rvs complex [cytoplasm]

9536. r_1643_11_fwd_complex_formation
   KLMA_30276_folding [cell envelope] -> r 1643 11 fwd complex [cytoplasm]

9537. r_1643_11_rvs_complex_formation
   KLMA_30276_folding [cell envelope] -> r 1643 11 rvs complex [cytoplasm]

9538. r_1644_10_fwd_complex_formation
   KLMA_30276_folding [cell envelope] -> r 1644 10 fwd complex [cytoplasm]

9539. r_1644_10_rvs_complex_formation
   KLMA_30276_folding [cell envelope] -> r 1644 10 rvs complex [cytoplasm]

9540. r_1658_10_fwd_complex_formation
   KLMA_30276_folding [cell envelope] -> r 1658 10 fwd complex [cytoplasm]

9541. r_1658_10_rvs_complex_formation
   KLMA_30276_folding [cell envelope] -> r 1658 10 rvs complex [cytoplasm]

9542. r_1661_10_fwd_complex_formation
   KLMA_30276_folding [cell envelope] -> r 1661 10 fwd complex [cytoplasm]

9543. r_1661_10_rvs_complex_formation
   KLMA_30276_folding [cell envelope] -> r 1661 10 rvs complex [cytoplasm]

9544. r_1666_10_fwd_complex_formation
   KLMA_30276_folding [cell envelope] -> r 1666 10 fwd complex [cytoplasm]

9545. r_1666_10_rvs_complex_formation
   KLMA_30276_folding [cell envelope] -> r 1666 10 rvs complex [cytoplasm]

9546. KLMA_30281 Signal peptidase (KLMA_30281_co_translation_TC_sec_SPC_complex)
   H2O [cytoplasm] + KLMA 30281 translocate 3 [cytoplasm] -> KLMA_30281 [endoplasmic reticulum] + KLMA_30281_sp [endoplasmic reticulum]

9547. KLMA_30281_ERNG_NG_OSTC_complex ER N-glycosylation (KLMA_30281_ERNG_NG_sec_OSTC_complex)
   3 Glucose(3)Mannose(9)GlucoseNAc(2)-PP-dolichol [endoplasmic reticulum] + KLMA_30281 [endoplasmic reticulum] -> 3 dolichyl phosphate[endoplasmic reticulum] + KLMA_30281_G3M9 [endoplasmic reticulum]

9548. KLMA_30281_export sp to cytosol (KLMA_30281_export_sp_to_c)
   KLMA_30281_sp [endoplasmic reticulum] -> KLMA 30281 sp [cytoplasm]

9549. KLMA_30281_M9_Survaliancecplx formation of misfoled protein_Yos9p_Hrd1p_Hrd3p (KLMA_30281_ERADL_sec_Sbh1p_Sss1p_Ssh1p_Cdc48p_Ubx2p_Ufd1p_Npl4p_complex)
   8 Ubiquitin for Transfer [cytoplasm] + KLMA_30281_M9_misf_G5 [endoplasmic reticulum] -> 8 Ubiquitin [cytoplasm] + KLMA 30281 M9 misf G6 [cytoplasm]

9550. KLMA 30281 M9 ERAD sec Dsk2p Rad23p Png1p Uba1p complex (KLMA_30281_ERAD7A_sec_Dsk2p_Rad23p_Png1p_Uba1p_complex)
   KLMA 30281 M9 misf G6 [cytoplasm] -> 6 N-acetyl-alpha-D-glucosamine 1-phosphate [cytoplasm] + 21 D-mannose [endoplasmic reticulum] + KLMA 30281 misfolding [cytoplasm]

9551. Importing KLMA_30292 into m (KLMA_30292_importing_m)
   KLMA 30292 peptide [cytoplasm] -> KLMA 30292 peptide [mitochondrion]

9552. export KLMA_30292 subunit from m (KLMA_30292_subunit_export_m)
   KLMA 30292 subunit [mitochondrion] -> KLMA 30292 subunit [cytoplasm]

9553. Importing KLMA_30300 into n (KLMA_30300_importing_n)
   KLMA 30300 peptide [cytoplasm] -> KLMA 30300 peptide [nucleus]

9554. export KLMA_30300 subunit from n (KLMA_30300_subunit_export_n)
   KLMA 30300 subunit [nucleus] -> KLMA 30300 subunit [cytoplasm]

9555. KLMA_30302 Signal peptidase (KLMA_30302_co_translation_TC_sec_SPC_complex)
   H2O [cytoplasm] + KLMA 30302 translocate 3 [cytoplasm] -> KLMA_30302 [endoplasmic reticulum] + KLMA_30302_sp [endoplasmic reticulum]

9556. KLMA_30302_ERNG_NG_OSTC_complex ER N-glycosylation (KLMA_30302_ERNG_NG_sec_OSTC_complex)
   3 Glucose(3)Mannose(9)GlucoseNAc(2)-PP-dolichol [endoplasmic reticulum] + KLMA_30302 [endoplasmic reticulum] -> 3 dolichyl phosphate[endoplasmic reticulum] + KLMA_30302_G3M9 [endoplasmic reticulum]

9557. KLMA_30302_export sp to cytosol (KLMA_30302_export_sp_to_c)
   KLMA_30302_sp [endoplasmic reticulum] -> KLMA 30302 sp [cytoplasm]

9558. KLMA 30302 M9 ERADM sec Sbh1p Sss1p Ssh1p Cdc48p Ubx2p Ufd1p Npl4p complex (KLMA_30302_ERADM_sec_Sbh1p_Sss1p_Ssh1p_Cdc48p_Ubx2p_Ufd1p_Npl4p_complex)
   8 Ubiquitin for Transfer [cytoplasm] + KLMA_30302_M9_misf_G5 [endoplasmic reticulum] -> 8 Ubiquitin [cytoplasm] + KLMA 30302 M9 misf G6 [cytoplasm]

9559. KLMA 30302 M9 ERAD sec Dsk2p Rad23p Png1p Uba1p complex (KLMA_30302_ERAD7A_sec_Dsk2p_Rad23p_Png1p_Uba1p_complex)
   KLMA 30302 M9 misf G6 [cytoplasm] -> 6 N-acetyl-alpha-D-glucosamine 1-phosphate [cytoplasm] + 21 D-mannose [endoplasmic reticulum] + KLMA 30302 misfolding [cytoplasm]

9560. KLMA 30302 M8 GNG G4 mature GLER COPI formation Arf1p Gea1p Gea2p Rer1p Erd2p Cop1p Sec26p Sec27p Sec21p Ret2p Sec28p Ret3p (KLMA_30302_GLER_COPI_formation_sec_Arf1p_Gea1p_Gea2p_Rer1p_Erd2p_Cop1p_Sec26p_Sec27p_Sec21p_Ret2p_Sec28p_Ret3p_complex)
   2 H2O [cytoplasm] + 2 GTP [cytoplasm] + KLMA 30302 M8 GNG G4 mature[Golgi] [Golgi] -> 2 H+ [cytoplasm] + 2 phosphate [cytoplasm] + 2 GDP [cytoplasm] + KLMA 30302 M8 GNG G4 mature COPI G1 [cytoplasm]

9561. KLMA 30302 M8 GNG G4 mature GLER COPI uncoating and fission Rer1p Ret2p Cop1p Sec27p Sec21p Bet1p (KLMA_30302_GLER_COPI_uncoating_and_fission_sec_Rer1p_Ret2p_Cop1p_Sec27p_Sec21p_Bet1p_complex)
   KLMA 30302 M8 GNG G4 mature COPI G1 [cytoplasm] -> KLMA_30302_mature [endoplasmic reticulum]

9562. KLMA_30302_M8_GNG_G4_mature_GLER3_final demand (KLMA_30302_GLER3_Final_demand)
   KLMA_30302_mature [endoplasmic reticulum] -> KLMA_30302_folding [endoplasmic reticulum membrane]

9563. r_0913_complex_formation
   KLMA_30302_folding [endoplasmic reticulum membrane] -> r 0913 complex [cytoplasm]

9564. r_1178_fwd_complex_formation
   KLMA_30302_folding [endoplasmic reticulum membrane] -> r 1178 fwd complex [cytoplasm]

9565. r_1178_rvs_complex_formation
   KLMA_30302_folding [endoplasmic reticulum membrane] -> r 1178 rvs complex [cytoplasm]

9566. KLMA_30305 Signal peptidase (KLMA_30305_co_translation_TC_sec_SPC_complex)
   H2O [cytoplasm] + KLMA 30305 translocate 3 [cytoplasm] -> KLMA_30305 [endoplasmic reticulum] + KLMA_30305_sp [endoplasmic reticulum]

9567. KLMA_30305_ERNG_NG_OSTC_complex ER N-glycosylation (KLMA_30305_ERNG_NG_sec_OSTC_complex)
   2 Glucose(3)Mannose(9)GlucoseNAc(2)-PP-dolichol [endoplasmic reticulum] + KLMA_30305 [endoplasmic reticulum] -> 2 dolichyl phosphate[endoplasmic reticulum] + KLMA_30305_G3M9 [endoplasmic reticulum]

9568. KLMA_30305_export sp to cytosol (KLMA_30305_export_sp_to_c)
   KLMA_30305_sp [endoplasmic reticulum] -> KLMA 30305 sp [cytoplasm]

9569. KLMA_30305_M9_Survaliancecplx formation of misfoled protein_Yos9p_Hrd1p_Hrd3p (KLMA_30305_ERADL_sec_Sbh1p_Sss1p_Ssh1p_Cdc48p_Ubx2p_Ufd1p_Npl4p_complex)
   8 Ubiquitin for Transfer [cytoplasm] + KLMA_30305_M9_misf_G5 [endoplasmic reticulum] -> 8 Ubiquitin [cytoplasm] + KLMA 30305 M9 misf G6 [cytoplasm]

9570. KLMA 30305 M9 ERAD sec Dsk2p Rad23p Png1p Uba1p complex (KLMA_30305_ERAD7A_sec_Dsk2p_Rad23p_Png1p_Uba1p_complex)
   KLMA 30305 M9 misf G6 [cytoplasm] -> 4 N-acetyl-alpha-D-glucosamine 1-phosphate [cytoplasm] + 14 D-mannose [endoplasmic reticulum] + KLMA 30305 misfolding [cytoplasm]

9571. KLMA 30305 M8 GNG G4 mature LDSV Arf1p Sec3p Sec5p Sec6p Sec8p Sec10p Sec15p Exo70p Exo84p Sec4p Chc1p Clc1p (KLMA_30305_LDSV_sec_Arf1p_Sec3p_Sec5p_Sec6p_Sec8p_Sec10p_Sec15p_Exo70p_Exo84p_Sec4p_Chc1p_Clc1p_complex)
   H2O [cytoplasm] + GTP [cytoplasm] + KLMA 30305 M8 GNG G4 mature[Golgi] [Golgi] -> H+ [cytoplasm] + phosphate [cytoplasm] + GDP [cytoplasm] + KLMA_30305_folding [cell envelope]

9572. r_1314_1_fwd_complex_formation
   KLMA_30305_folding [cell envelope] -> r 1314 1 fwd complex [cytoplasm]

9573. r_1314_1_rvs_complex_formation
   KLMA_30305_folding [cell envelope] -> r 1314 1 rvs complex [cytoplasm]

9574. KLMA_30310_Post_translation_PSTA_sec_BIP_NEFS_complex
   12 ATP [cytoplasm] + 12 H2O [cytoplasm] + KLMA 30310 translocate 3 [cytoplasm] -> 12 H+ [cytoplasm] + 12 ADP [cytoplasm] + 12 phosphate [cytoplasm] + KLMA_30310 [endoplasmic reticulum]

9575. KLMA_30310_Survaliancecplx formation of misfoled protein_Yos9p_Hrd1p_Hrd3p (KLMA_30310_ERADL_sec_Sbh1p_Sss1p_Ssh1p_Cdc48p_Ubx2p_Ufd1p_Npl4p_complex)
   8 Ubiquitin for Transfer [cytoplasm] + KLMA_30310_misf_G5 [endoplasmic reticulum] -> 8 Ubiquitin [cytoplasm] + KLMA 30310 misf G6 [cytoplasm]

9576. KLMA 30310 mature LDSV Arf1p Sec3p Sec5p Sec6p Sec8p Sec10p Sec15p Exo70p Exo84p Sec4p Chc1p Clc1p (KLMA_30310_LDSV_sec_Arf1p_Sec3p_Sec5p_Sec6p_Sec8p_Sec10p_Sec15p_Exo70p_Exo84p_Sec4p_Chc1p_Clc1p_complex)
   H2O [cytoplasm] + GTP [cytoplasm] + KLMA 30310 mature[Golgi] [Golgi] -> H+ [cytoplasm] + phosphate [cytoplasm] + GDP [cytoplasm] + KLMA_30310_folding [cell envelope]

9577. r_1389_4_fwd_complex_formation
   KLMA_30310_folding [cell envelope] -> r 1389 4 fwd complex [cytoplasm]

9578. r_1389_4_rvs_complex_formation
   KLMA_30310_folding [cell envelope] -> r 1389 4 rvs complex [cytoplasm]

9579. r_1703_3_complex_formation
   KLMA_30310_folding [cell envelope] -> r 1703 3 complex [cytoplasm]

9580. Importing KLMA_30312 into m (KLMA_30312_importing_m)
   KLMA 30312 peptide [cytoplasm] -> KLMA 30312 peptide [mitochondrion]

9581. export KLMA_30312 subunit from m (KLMA_30312_subunit_export_m)
   KLMA 30312 subunit [mitochondrion] -> KLMA 30312 subunit [cytoplasm]

9582. Importing KLMA_30325 into p (KLMA_30325_importing_p)
   KLMA 30325 peptide [cytoplasm] -> KLMA 30325 peptide [peroxisome]

9583. export KLMA_30325 subunit from p (KLMA_30325_subunit_export_p)
   KLMA 30325 subunit [peroxisome] -> KLMA 30325 subunit [cytoplasm]

9584. KLMA_30327_Post_translation_PSTA_sec_BIP_NEFS_complex
   18 ATP [cytoplasm] + 18 H2O [cytoplasm] + KLMA 30327 translocate 3 [cytoplasm] -> 18 H+ [cytoplasm] + 18 ADP [cytoplasm] + 18 phosphate [cytoplasm] + KLMA_30327 [endoplasmic reticulum]

9585. KLMA_30327_ERADM_sec_Sbh1p_Sss1p_Ssh1p_Cdc48p_Ubx2p_Ufd1p_Npl4p_complex
   8 Ubiquitin for Transfer [cytoplasm] + KLMA_30327_misf_G5 [endoplasmic reticulum] -> 8 Ubiquitin [cytoplasm] + KLMA 30327 misf G6 [cytoplasm]

9586. KLMA 30327 mature GLER COPI formation Arf1p Gea1p Gea2p Rer1p Erd2p Cop1p Sec26p Sec27p Sec21p Ret2p Sec28p Ret3p (KLMA_30327_GLER_COPI_formation_sec_Arf1p_Gea1p_Gea2p_Rer1p_Erd2p_Cop1p_Sec26p_Sec27p_Sec21p_Ret2p_Sec28p_Ret3p_complex)
   2 H2O [cytoplasm] + 2 GTP [cytoplasm] + KLMA 30327 mature[Golgi] [Golgi] -> 2 H+ [cytoplasm] + 2 phosphate [cytoplasm] + 2 GDP [cytoplasm] + KLMA 30327 mature COPI G1 [cytoplasm]

9587. KLMA 30327 mature GLER COPI uncoating and fission Rer1p Ret2p Cop1p Sec27p Sec21p Bet1p (KLMA_30327_GLER_COPI_uncoating_and_fission_sec_Rer1p_Ret2p_Cop1p_Sec27p_Sec21p_Bet1p_complex)
   KLMA 30327 mature COPI G1 [cytoplasm] -> KLMA_30327_mature [endoplasmic reticulum]

9588. KLMA_30348_Post_translation_PSTA_sec_BIP_NEFS_complex
   8 ATP [cytoplasm] + 8 H2O [cytoplasm] + KLMA 30348 translocate 3 [cytoplasm] -> 8 H+ [cytoplasm] + 8 ADP [cytoplasm] + 8 phosphate [cytoplasm] + KLMA_30348 [endoplasmic reticulum]

9589. KLMA_30348_ERADM_sec_Sbh1p_Sss1p_Ssh1p_Cdc48p_Ubx2p_Ufd1p_Npl4p_complex
   8 Ubiquitin for Transfer [cytoplasm] + KLMA_30348_misf_G5 [endoplasmic reticulum] -> 8 Ubiquitin [cytoplasm] + KLMA 30348 misf G6 [cytoplasm]

9590. KLMA 30348 mature GLER COPI formation Arf1p Gea1p Gea2p Rer1p Erd2p Cop1p Sec26p Sec27p Sec21p Ret2p Sec28p Ret3p (KLMA_30348_GLER_COPI_formation_sec_Arf1p_Gea1p_Gea2p_Rer1p_Erd2p_Cop1p_Sec26p_Sec27p_Sec21p_Ret2p_Sec28p_Ret3p_complex)
   2 H2O [cytoplasm] + 2 GTP [cytoplasm] + KLMA 30348 mature[Golgi] [Golgi] -> 2 H+ [cytoplasm] + 2 phosphate [cytoplasm] + 2 GDP [cytoplasm] + KLMA 30348 mature COPI G1 [cytoplasm]

9591. KLMA 30348 mature GLER COPI uncoating and fission Rer1p Ret2p Cop1p Sec27p Sec21p Bet1p (KLMA_30348_GLER_COPI_uncoating_and_fission_sec_Rer1p_Ret2p_Cop1p_Sec27p_Sec21p_Bet1p_complex)
   KLMA 30348 mature COPI G1 [cytoplasm] -> KLMA_30348_mature [endoplasmic reticulum]

9592. KLMA_30348_mature_GLER3_final demand (KLMA_30348_GLER3_Final_demand)
   KLMA_30348_mature [endoplasmic reticulum] -> KLMA_30348_folding [endoplasmic reticulum membrane]

9593. r_1625_1_fwd_complex_formation
   KLMA_30348_folding [endoplasmic reticulum membrane] -> r 1625 1 fwd complex [cytoplasm]

9594. r_1625_1_rvs_complex_formation
   KLMA_30348_folding [endoplasmic reticulum membrane] -> r 1625 1 rvs complex [cytoplasm]

9595. KLMA_30349 Signal peptidase (KLMA_30349_co_translation_TC_sec_SPC_complex)
   H2O [cytoplasm] + KLMA 30349 translocate 3 [cytoplasm] -> KLMA_30349 [endoplasmic reticulum] + KLMA_30349_sp [endoplasmic reticulum]

9596. KLMA_30349_OG_EROG_Pmt2p_Pmt5p_Pmt1p_Pmt6p_Pmt4p_Pmt3p_complex ER O-glycosylation (KLMA_30349_OG_EROG_sec_Pmt2p_Pmt5p_Pmt1p_Pmt6p_Pmt4p_Pmt3p_complex)
   2 dolichyl D-mannosyl phosphate [endoplasmic reticulum] + KLMA_30349 [endoplasmic reticulum] -> 2 dolichyl phosphate[endoplasmic reticulum] + KLMA_30349_OG_M1 [endoplasmic reticulum]

9597. KLMA_30349_OG_M1_ERNG_NG_OSTC_complex ER N-glycosylation (KLMA_30349_ERNG_NG_sec_OSTC_complex)
   Glucose(3)Mannose(9)GlucoseNAc(2)-PP-dolichol [endoplasmic reticulum] + KLMA_30349_OG_M1 [endoplasmic reticulum] -> dolichyl phosphate[endoplasmic reticulum] + KLMA_30349_OG_M1_G3M9 [endoplasmic reticulum]

9598. KLMA_30349_export sp to cytosol (KLMA_30349_export_sp_to_c)
   KLMA_30349_sp [endoplasmic reticulum] -> KLMA 30349 sp [cytoplasm]

9599. KLMA_30349_OG_M1_M9_Survaliancecplx formation of misfoled protein_Yos9p_Hrd1p_Hrd3p (KLMA_30349_ERADL_sec_Sbh1p_Sss1p_Ssh1p_Cdc48p_Ubx2p_Ufd1p_Npl4p_complex)
   8 Ubiquitin for Transfer [cytoplasm] + KLMA_30349_OG_M1_M9_misf_G5 [endoplasmic reticulum] -> 8 Ubiquitin [cytoplasm] + KLMA 30349 OG M1 M9 misf G6 [cytoplasm]

9600. KLMA 30349 OG M1 M9 ERAD sec Dsk2p Rad23p Png1p Uba1p complex (KLMA_30349_ERAD7A_sec_Dsk2p_Rad23p_Png1p_Uba1p_complex)
   KLMA 30349 OG M1 M9 misf G6 [cytoplasm] -> 2 N-acetyl-alpha-D-glucosamine 1-phosphate [cytoplasm] + 9 D-mannose [endoplasmic reticulum] + KLMA 30349 misfolding [cytoplasm]

9601. KLMA_30352_Post_translation_PSTA_sec_BIP_NEFS_complex
   21 ATP [cytoplasm] + 21 H2O [cytoplasm] + KLMA 30352 translocate 3 [cytoplasm] -> 21 H+ [cytoplasm] + 21 ADP [cytoplasm] + 21 phosphate [cytoplasm] + KLMA_30352 [endoplasmic reticulum]

9602. KLMA_30352_Survaliancecplx formation of misfoled protein_Yos9p_Hrd1p_Hrd3p (KLMA_30352_ERADL_sec_Sbh1p_Sss1p_Ssh1p_Cdc48p_Ubx2p_Ufd1p_Npl4p_complex)
   8 Ubiquitin for Transfer [cytoplasm] + KLMA_30352_misf_G5 [endoplasmic reticulum] -> 8 Ubiquitin [cytoplasm] + KLMA 30352 misf G6 [cytoplasm]

9603. KLMA 30352 mature LDSV Arf1p Sec3p Sec5p Sec6p Sec8p Sec10p Sec15p Exo70p Exo84p Sec4p Chc1p Clc1p (KLMA_30352_LDSV_sec_Arf1p_Sec3p_Sec5p_Sec6p_Sec8p_Sec10p_Sec15p_Exo70p_Exo84p_Sec4p_Chc1p_Clc1p_complex)
   H2O [cytoplasm] + GTP [cytoplasm] + KLMA 30352 mature[Golgi] [Golgi] -> H+ [cytoplasm] + phosphate [cytoplasm] + GDP [cytoplasm] + KLMA_30352_folding [cell envelope]

9604. r_1318_23_complex_formation
   KLMA_30352_folding [cell envelope] -> r 1318 23 complex [cytoplasm]

9605. r_1319_23_fwd_complex_formation
   KLMA_30352_folding [cell envelope] -> r 1319 23 fwd complex [cytoplasm]

9606. r_1319_23_rvs_complex_formation
   KLMA_30352_folding [cell envelope] -> r 1319 23 rvs complex [cytoplasm]

9607. r_1322_13_complex_formation
   KLMA_30352_folding [cell envelope] -> r 1322 13 complex [cytoplasm]

9608. r_1327_23_complex_formation
   KLMA_30352_folding [cell envelope] -> r 1327 23 complex [cytoplasm]

9609. r_1330_23_complex_formation
   KLMA_30352_folding [cell envelope] -> r 1330 23 complex [cytoplasm]

9610. r_1332_18_complex_formation
   KLMA_30352_folding [cell envelope] -> r 1332 18 complex [cytoplasm]

9611. r_1340_14_complex_formation
   KLMA_30352_folding [cell envelope] -> r 1340 14 complex [cytoplasm]

9612. r_1342_23_complex_formation
   KLMA_30352_folding [cell envelope] -> r 1342 23 complex [cytoplasm]

9613. r_1345_17_complex_formation
   KLMA_30352_folding [cell envelope] -> r 1345 17 complex [cytoplasm]

9614. r_1354_24_complex_formation
   KLMA_30352_folding [cell envelope] -> r 1354 24 complex [cytoplasm]